# Cardiolipin Biosynthesis CL(18:2(9Z,12Z)/18:0/16:0/18:2(9Z,12Z)) (PW300621)

Organism: Mus musculus
Category: Metabolic
Propagated by homology from PW218913

## Description
Cardiolipin (CL) is an important component of the inner mitochondrial membrane where it constitutes about 20% of the total lipid composition. It is essential for the optimal function of numerous enzymes that are involved in mitochondrial energy metabolism (Wikipedia). Cardiolipin biosynthesis occurs mainly in the mitochondria, but there also exists an alternative synthesis route for CDP-diacylglycerol that takes place in the endoplasmic reticulum. This second route may supplement this pathway. All membrane-localized enzymes are coloured dark green in the image. First, dihydroxyacetone phosphate (or glycerone phosphate) from glycolysis is used by the cytosolic enzyme glycerol-3-phosphate dehydrogenase [NAD(+)] to synthesize sn-glycerol 3-phosphate. Second, the mitochondrial outer membrane enzyme glycerol-3-phosphate acyltransferase esterifies an acyl-group to the sn-1 position of sn-glycerol 3-phosphate to form 1-acyl-sn-glycerol 3-phosphate (lysophosphatidic acid or LPA). Third, the enzyme 1-acyl-sn-glycerol-3-phosphate acyltransferase converts LPA into phosphatidic acid (PA or 1,2-diacyl-sn-glycerol 3-phosphate) by esterifying an acyl-group to the sn-2 position of the glycerol backbone. PA is then transferred to the inner mitochondrial membrane to continue cardiolipin synthesis. Fourth, magnesium-dependent phosphatidate cytidylyltransferase catalyzes the conversion of PA into CDP-diacylglycerol. Fifth, CDP-diacylglycerol--glycerol-3-phosphate 3-phosphatidyltransferase synthesizes phosphatidylglycerophosphate (PGP). Sixth, phosphatidylglycerophosphatase and protein-tyrosine phosphatase dephosphorylates PGP to form phosphatidylglycerol (PG). Last, cardiolipin synthase catalyzes the synthesis of cardiolipin by transferring a phosphatidyl group from a second CDP-diacylglycerol to PG. It requires a divalent metal cation cofactor.

## Reactions among these elements
1. Dihydroxyacetone phosphate + NADH => Glycerol 3-phosphate + NAD; catalysed by Glycerol-3-phosphate dehydrogenase [NAD(+)], cytoplasmic (Gpd1)
2. Linoleoyl-CoA + Glycerol 3-phosphate => Coenzyme A + LysoPA(18:2(9Z,12Z)/0:0); catalysed by Glycerol-3-phosphate acyltransferase (Gpam), glycerol-3-phosphate acyltransferase
3. LysoPA(18:2(9Z,12Z)/0:0) + Stearoyl-CoA => PA(18:2(9Z,12Z)/18:0) + Coenzyme A; catalysed by 1-Acyl-sn-glycerol-3-phosphate acyltransferase epsilon (Agpat5)
4. Cytidine triphosphate + PA(18:2(9Z,12Z)/18:0) => Pyrophosphate + CDP-DG(18:2(9Z,12Z)/18:0); catalysed by Phosphatidate cytidylyltransferase 2 (Cds2)
5. CDP-DG(18:2(9Z,12Z)/18:0) + Glycerol 3-phosphate => PGP(18:2(9Z,12Z)/18:0) + Cytidine monophosphate; catalysed by CDP-diacylglycerol--glycerol-3-phosphate 3-phosphatidyltransferase, mitochondrial (Pgs1)

## Proteins
Glycerol-3-phosphate dehydrogenase [NAD(+)], cytoplasmic (Gpd1, P13707); Glycerol-3-phosphate dehydrogenase [NAD(+)], cytoplasmic (Gpd1, Q5DTS5); 1-Acyl-sn-glycerol-3-phosphate acyltransferase epsilon (Agpat5, Q9D1E8); 1-acyl-sn-glycerol-3-phosphate acyltransferase epsilon (Agpat5, Q8CGN6); Phosphatidate cytidylyltransferase 2 (Cds2, Q99L43); Phosphatidate cytidylyltransferase 2 (Cds2, Q6NSU1); CDP-diacylglycerol--glycerol-3-phosphate 3-phosphatidyltransferase, mitochondrial (Pgs1, Q8BHF7); CDP-diacylglycerol--glycerol-3-phosphate 3-phosphatidyltransferase, mitochondrial (Pgs1, Q8R4R7); Phosphatidylglycerophosphatase and protein-tyrosine phosphatase 1 (Ptpmt1, Q66GT5); Phosphatidylglycerophosphatase and protein-tyrosine phosphatase 1 (Ptpmt1, Q9D622); Glycerol-3-phosphate acyltransferase; Cardiolipin synthase

## Genes in the diagram
Gpam, Crls1

## Metabolites
CDP-DG(16:0/18:2(9Z,12Z)); CDP-DG(18:2(9Z,12Z)/18:0); Coenzyme A; Cytidine monophosphate; Cytidine triphosphate; Dihydroxyacetone phosphate; Glycerol 3-phosphate; Hydrogen Ion; Linoleoyl-CoA; LysoPA(18:2(9Z,12Z)/0:0); NAD; NADH; PA(18:2(9Z,12Z)/18:0); PG(16:0/16:0); PGP(18:2(9Z,12Z)/18:0); Phosphate; Pyrophosphate; Stearoyl-CoA; Water